Pathway: Sulfur cycle - Klebsiella pneumoniae subsp. pneumoniae NTUH-K2044 (serotype K1)
KEGG pathway kpu01320
Organism: Klebsiella pneumoniae subsp. pneumoniae NTUH-K2044 (serotype K1) (Prokaryotes > Bacteria > Enterobacteria > Klebsiella)
Projected from a reference pathway through KEGG orthologs, so not all of it need apply to this organism.
Class: Pathway map

Sulfur is one of the six most common chemical elements CHNOPS that constitute living organisms. This map shows a biogeochemical cycle of sulfur compounds and how different microorganisms are responsible for chemical transformations under different environments including atmospheric, hydrospheric and lithospheric environments. Details of chemical reactions and responsible enzymes are shown in map00920 for Sulfur metabolism. Here chemical transformations are represented by KEGG modules, including sulfur reduction from elemental sulfur to hydrogen sulfide by sulfur-reducing bacteria and archaea, sulfide oxidation from hydrogen sulfide to elemental sulfur by sulfur-oxidizing phototrophs, sulfur oxidataion from thiosulfate to sulfate by sulfur-oxidizing chemotrophs, dissimilatory sulfate reduction by sulfate-reducing bacteria and archaea, and assimilatory sulfate reduction by both prokaryotes and eukaryotes excluding animals.

Assimilatory sulfate reduction, sulfate => H2S (module M00176, complete in this genome)
(1) Sulfate => Adenylyl sulfate. ATP + Sulfate <=> Diphosphate + Adenylyl sulfate (R00529, EC 2.7.7.4). Catalysed by sulfate adenylyltransferase subunit 1: cysN (KP1_4383); sulfate adenylyltransferase subunit 2: cysD (KP1_4384).
(2) Adenylyl sulfate => 3'-Phosphoadenylyl sulfate. ATP + Adenylyl sulfate <=> ADP + 3'-Phosphoadenylyl sulfate (R00509, EC 2.7.1.25). Catalysed by adenylylsulfate kinase: cysC (KP1_4382).
(3) 3'-Phosphoadenylyl sulfate => Sulfite. Thioredoxin + 3'-Phosphoadenylyl sulfate <=> Thioredoxin disulfide + Sulfite + Adenosine 3',5'-bisphosphate (R02021, EC 1.8.4.8). Catalysed by phosphoadenosine phosphosulfate reductase: cysH (KP1_4387).
(4) Sulfite => Hydrogen sulfide. Hydrogen sulfide + 3 NADP+ + 3 H2O <=> Sulfite + 3 NADPH + 3 H+ (R00858, EC 1.8.1.2). Catalysed by sulfite reductase (NADPH) flavoprotein alpha-component: cysJ (KP1_4389); sulfite reductase (NADPH) hemoprotein beta-component: cysI (KP1_4388).

Further reactions
  Hydrogen sulfide => L-Cysteine. O-Acetyl-L-serine + Hydrogen sulfide <=> L-Cysteine + Acetate (R00897, EC 2.5.1.47). Catalysed by cysteine synthase: KP1_1280, cysK (KP1_4008).

Modules complete in this genome
  Cysteine biosynthesis, serine => cysteine (M00021)
  Assimilatory sulfate reduction, sulfate => H2S (M00176)
